Cholesterol metabolism in Staphylococcus aureus subsp aureus IS 99
Subsystem of AGORA2 Staphylococcus aureus subsp aureus IS 99, a genome-scale metabolic model of Staphylococcus aureus subsp aureus IS 99, version 2.01. It holds 5 reactions and 4 genes.

reaction | equation | compartment | EC | gene rule | PMID
Dimethylallyltranstransferase | Dimethylallyl diphosphate + Isopentenyl diphosphate -> Geranyl diphosphate + Diphosphate | cytosol | 2.5.1.1 | unknown gene and IS99_RS08405 and unknown genes | -
Geranyltranstransferase | Geranyl diphosphate + Isopentenyl diphosphate -> Farnesyl diphosphate + Diphosphate | cytosol | 2.5.1.10 | unknown genes and IS99_RS08405 and unknown gene | -
farnesyl-diphosphate:farnesyl-diphosphate farnesyltransferase (4,4-diapophytoene forming) | 2 Farnesyl diphosphate -> Dehydrosqualene + 2 Diphosphate | cytosol | - | IS99_RS13915 | -
Farnesyltranstransferase | Farnesyl diphosphate + Isopentenyl diphosphate -> 2-trans,6-trans,10-trans-geranylgeranyl diphosphate(3-) + Diphosphate | cytosol | 2.5.1.29 | IS99_RS09230 or IS99_RS09240 | -
(R)-Mevalonate:NADP+ Oxidoreductase (Coa Acylating) | CoA + (R)-mevalonate + 2 NADP+ <-> 2 H+ + Hydroxymethylglutaryl-CoA + 2 NADPH | cytosol | 1.1.1.34 | - | -

Genes: IS99_RS08405, IS99_RS13915, IS99_RS09230, IS99_RS09240